One subsystem of Path2Models BMID000000142154, a genome-scale metabolic model of Chlamydia trachomatis L2b/Canada1: 15 reactions and 22 genes.
The model assigns no subsystems; reactions are grouped by the KEGG pathway of their KEGG reaction, so a group may be only a fragment of its pathway. Arrows are two-way because the pipeline did not curate directions.

1. Succinate:CoA ligase (ADP-forming), EC 6.2.1.4, 6.2.1.5
   ADP + phosphate + succinyl-CoA(5-) ⇌ CoA + succinate(2-) + ATP  (intracellular)
   Genes: L2BCAN1_00875 or L2BCAN1_00876

2. Succinate:(acceptor) oxidoreductase, EC 1.3.5.1, 1.3.99.1
   H(+) + succinate(2-) + FAD ⇌ H(+) + FADH2 + fumarate(2-)  (intracellular)
   Genes: L2BCAN1_00619 or L2BCAN1_00620 or L2BCAN1_00621

3. (S)-malate hydro-lyase (fumarate-forming), EC 4.2.1.2
   H2O + fumarate(2-) ⇌ (S)-malate  (intracellular)
   Genes: L2BCAN1_00917

4. (S)-malate:NAD+ oxidoreductase, EC 1.1.1.299, 1.1.1.37, 1.1.1.38
   H(+) + NADH(2-) + oxaloacetate ⇌ NAD(+) + (S)-malate  (intracellular)
   Genes: L2BCAN1_00391

5. succinyl-CoA:malate CoA-transferase, EC 2.8.3.-
   succinyl-CoA(5-) + (S)-malate ⇌ (S)-malyl-CoA + succinate(2-)  (intracellular)
   Genes: L2BCAN1_00875 or L2BCAN1_00876

6. 5-methyltetrahydrofolate:NAD+ oxidoreductase, EC 1.5.1.20
   H(+) + NADH(2-) + (6R)-5,10-methylenetetrahydrofolate ⇌ 5-methyltetrahydrofolate(2-) + NAD(+)  (intracellular)

7. Acetyl-CoA:carbon-dioxide ligase (ADP-forming), EC 6.4.1.2
   H(+) + malonyl-CoA(5-) + ADP + phosphate ⇌ acetyl-CoA(4-) + ATP + bicarbonate  (intracellular)
   Genes: L2BCAN1_00126 or L2BCAN1_00127 or L2BCAN1_00272 or L2BCAN1_00300

8. pyruvate:ferredoxin 2-oxidoreductase (CoA-acetylating), EC 1.2.7.-, 1.2.7.1
   H(+) + CO(2) + reduced ferredoxin + acetyl-CoA(4-) ⇌ CoA + oxidized ferredoxin + pyruvate  (intracellular)
   Genes: L2BCAN1_00252 or L2BCAN1_00253 or L2BCAN1_00254 or L2BCAN1_00585

9. 2-oxoglutarate:ferredoxin oxidoreductase (decarboxylating), EC 1.2.7.3
   2 H(+) + CO(2) + 2 reduced ferredoxin + succinyl-CoA(5-) ⇌ CoA + 2 oxidized ferredoxin + 2-oxoglutarate  (intracellular)
   Genes: L2BCAN1_00056 or L2BCAN1_00057 or L2BCAN1_00416 or L2BCAN1_00585

10. ATP:pyruvate,water phosphotransferase, EC 2.7.9.2
   H2O + pyruvate + ATP ⇌ 2 H(+) + AMP + phosphoenolpyruvate + phosphate  (intracellular)
   Genes: L2BCAN1_00344

11. phosphate:oxaloacetate carboxy-lyase (adding phosphate;phosphoenolpyruvate-forming), EC 4.1.1.31
   H(+) + oxaloacetate + phosphate ⇌ CO(2) + H2O + phosphoenolpyruvate  (intracellular)
   Genes: L2BCAN1_00752

12. 5,10-methylenetetrahydrofolate:NADP+ oxidoreductase, EC 1.5.1.5
   (6R)-5,10-methylenetetrahydrofolate + NADP(+) ⇌ (6R)-5,10-methenyltetrahydrofolate + NADPH  (intracellular)
   Genes: L2BCAN1_00082 or MetaCyc_GJU4_82_MONOMER

13. 5,10-Methenyltetrahydrofolate 5-hydrolase (decyclizing), EC 3.5.4.9, 6.3.4.3
   H2O + (6R)-5,10-methenyltetrahydrofolate ⇌ H(+) + 10-formyltetrahydrofolate(2-)  (intracellular)
   Genes: L2BCAN1_00082 or MetaCyc_GJU4_82_MONOMER

14. Formate:tetrahydrofolate ligase (ADP-forming), EC 3.5.4.9, 6.3.4.3
   ATP + formate + (6S)-5,6,7,8-tetrahydrofolate ⇌ 10-formyltetrahydrofolate(2-) + ADP + phosphate  (intracellular)

15. citrate hydro-lyase (cis-aconitate-forming), EC 4.2.1.3, 4.2.1.4
   H2O + cis-aconitate(3-) ⇌ citrate  (intracellular)

Subsystem: Carbon fixation pathways in prokaryotes